pro_ana (SBRG/MetPath): Tyrosine, Tryptophan, and Phenylalanine Metabolism
Organism: Escherichia coli str. K-12 substr. MG1655
23 reactions and 24 genes.

reaction | equation | compartment | EC | gene rule | PMID
DDPA: 3-deoxy-D-arabino-heptulosonate 7-phosphate synthetase | D-Erythrose 4-phosphate + H2O + Phosphoenolpyruvate → 2-Dehydro-3-deoxy-D-arabino-heptonate 7-phosphate + Phosphate | cytosol | 2.5.1.54 | aroF [b2601] or aroG [b0754] or aroH [b1704] | -
DHQS: 3-dehydroquinate synthase | 2-Dehydro-3-deoxy-D-arabino-heptonate 7-phosphate → 3-Dehydroquinate + Phosphate | cytosol | 4.2.3.4 | aroB [b3389] | -
DHQTi: 3-dehydroquinate dehydratase, irreversible | 3-Dehydroquinate → 3-Dehydroshikimate + H2O | cytosol | 4.2.1.10 | aroD [b1693] | -
SHK3Dr: Shikimate dehydrogenase | 3-Dehydroshikimate + H+ + NADPH ⇌ NADP+ + Shikimate | cytosol | 1.1.1.25, 1.1.1.282 | ydiB [b1692] or aroE [b3281] | -
SHKK: Shikimate kinase | ATP + Shikimate → ADP + H+ + Shikimate 5-phosphate | cytosol | 2.7.1.71 | aroK [b3390] or aroL [b0388] | -
PSCVT: 3-phosphoshikimate 1-carboxyvinyltransferase | Phosphoenolpyruvate + Shikimate 5-phosphate ⇌ 5-O-(1-Carboxyvinyl)-3-phosphoshikimate + Phosphate | cytosol | 2.5.1.19 | aroA [b0908] | -
CHORS: Chorismate synthase | 5-O-(1-Carboxyvinyl)-3-phosphoshikimate → Chorismate + Phosphate | cytosol | 4.2.3.5 | aroC [b2329] | -
ANS: Anthranilate synthase | Chorismate + L-Glutamine → Anthranilate + L-Glutamate + H+ + Pyruvate | cytosol | 4.1.3.27 | trpD [b1263] and trpE [b1264] | -
ACANTHAT: Acetyl-CoA:anthranilate acetyltransferase | Acetyl-CoA + Anthranilate → N-Acetylanthranilate + CoA | cytosol | - | nhoA [b1463] | -
ANPRT: Anthranilate phosphoribosyltransferase | Anthranilate + 5-Phospho-alpha-D-ribose 1-diphosphate → Diphosphate + N-(5-Phospho-D-ribosyl)anthranilate | cytosol | 2.4.2.18 | trpD [b1263] | -
PRAIi: Phosphoribosylanthranilate isomerase (irreversible) | N-(5-Phospho-D-ribosyl)anthranilate → 1-(2-Carboxyphenylamino)-1-deoxy-D-ribulose 5-phosphate | cytosol | 5.3.1.24 | trpC [b1262] | -
IGPS: Indole-3-glycerol-phosphate synthase | 1-(2-Carboxyphenylamino)-1-deoxy-D-ribulose 5-phosphate + H+ → C'-(3-Indolyl)-glycerol 3-phosphate + CO2 + H2O | cytosol | 4.1.1.48 | trpC [b1262] | -
TRPS1: Tryptophan synthase (indoleglycerol phosphate) | C'-(3-Indolyl)-glycerol 3-phosphate + L-Serine → Glyceraldehyde 3-phosphate + H2O + L-Tryptophan | cytosol | 4.2.1.20 | trpA [b1260] and trpB [b1261] | -
TRPAS2: Tryptophanase (L-tryptophan) | H2O + L-Tryptophan ⇌ Indole + Ammonium + Pyruvate | cytosol | 4.1.99.1 | tnaA [b3708] | -
TRPS2: Tryptophan synthase (indole) | Indole + L-Serine → H2O + L-Tryptophan | cytosol | 4.2.1.122, 4.2.1.20 | trpA [b1260] and trpB [b1261] | -
TRPS3: Tryptophan synthase (indoleglycerol phosphate) | C'-(3-Indolyl)-glycerol 3-phosphate → Glyceraldehyde 3-phosphate + Indole | cytosol | 4.1.2.8, 4.2.1.20 | trpA [b1260] and trpB [b1261] | -
PHETA1: Phenylalanine transaminase | 2-Oxoglutarate + L-Phenylalanine ⇌ L-Glutamate + Phenylpyruvate | cytosol | 2.6.1.1, 2.6.1.5, 2.6.1.57 | tyrB [b4054] or aspC [b0928] or ilvE [b3770] | -
TYRTA: Tyrosine transaminase | 2-Oxoglutarate + L-Tyrosine ⇌ 3-(4-Hydroxyphenyl)pyruvate + L-Glutamate | cytosol | 2.6.1.1, 2.6.1.5, 2.6.1.57 | tyrB [b4054] or aspC [b0928] | -
CHORM: Chorismate mutase | Chorismate → Prephenate | cytosol | 5.4.99.5 | pheA [b2599] or tyrA [b2600] | -
PPND: Prephenate dehydrogenase | NAD+ + Prephenate → 3-(4-Hydroxyphenyl)pyruvate + CO2 + NADH | cytosol | 1.3.1.12 | tyrA [b2600] | -
PPNDH: Prephenate dehydratase | H+ + Prephenate → CO2 + H2O + Phenylpyruvate | cytosol | 4.2.1.51, 4.2.1.91 | pheA [b2599] | -
QUINDH: Quinate dehydrogenase | NAD+ + Quinate ⇌ 3-Dehydroquinate + 2 H+ + NADH | cytosol | 1.1.1.24, 1.1.1.282 | ydiB [b1692] | -
TYRPpp: Phospho-L-tyrosine phosphatase (periplasmic) | H2O + Phosphotyrosine → Phosphate + L-Tyrosine | periplasm | - | aphA [b4055] | -

Genes: nhoA, trpD, trpE, pheA, tyrA, aroC, aroF, aroG, aroH, aroB, aroD, trpC, tyrB, aspC, ilvE, aroA, ydiB, aroE, aroK, aroL, tnaA, trpA, trpB, aphA